364317.0 (lanl/friendlyNets): Carbon fixation in photosynthetic organisms
Organism: Verminephrobacter eiseniae
3 reactions and 4 genes.
The model file names no subsystems; reactions are grouped by the subsystem or pathway that their identifiers have in BiGG, VMH, KEGG or MetaCyc, so a group may be only a fragment of its pathway.

reaction | equation | compartment | EC | gene rule | PMID
Sedoheptulose 1,7-bisphosphate D-glyceraldehyde-3-phosphate-lyase | Sedoheptulose 1,7-bisphosphate ⇌ D-Erythrose4-phosphate + Glycerone-phosphate | cytosol | 4.1.2.-, 4.1.2.13 | WP_265299621.1 | -
D-Fructose 6-phosphate:D-glyceraldehyde-3-phosphate glycolaldehyde transferase | D-fructose-6-phosphate + Glyceraldehyde3-phosphate ⇌ D-Xylulose5-phosphate + D-Erythrose4-phosphate | cytosol | 2.2.1.1 | WP_265659477.1 or WP_265300172.1 or WP_265300951.1 | -
D-fructose-6-phosphate D-erythrose-4-phosphate-lyase (adding phosphate, acetyl-phosphate-forming) | 6-O-phosphonato-beta-D-fructofuranose + Phosphate → H2O + Acetylphosphate + D-Erythrose4-phosphate | cytosol | 4.1.2.22 | - | -

Genes: WP_265299621.1, WP_265659477.1, WP_265300172.1, WP_265300951.1